Pathway: Polyketide sugar unit biosynthesis - Enterococcus faecalis 62
KEGG pathway efl00523
Organism: Enterococcus faecalis 62 (Prokaryotes > Bacteria > Bacilli > Enterococcus)
Projected from a reference pathway through KEGG orthologs, so not all of it need apply to this organism.
Class: Metabolism > Metabolism of terpenoids and polyketides

dTDP-L-Rha biosynthesis, Glc-1P => dTDP-L-Rha (module M00793, complete in this genome)
1. D-Glucose 1-phosphate => dTDP-glucose. dTTP + D-Glucose 1-phosphate <=> Diphosphate + dTDP-glucose (R02328, EC 2.7.7.24). Catalysed by glucose-1-phosphate thymidylyltransferase: epaE (EF62_2489).
2. dTDP-glucose => dTDP-4-oxo-6-deoxy-D-glucose. dTDP-glucose <=> dTDP-4-oxo-6-deoxy-D-glucose + H2O (R06513, EC 4.2.1.46). Catalysed by dTDP-glucose 4,6-dehydratase: epaG (EF62_2487).
3. dTDP-4-oxo-6-deoxy-D-glucose <=> dTDP-4-dehydro-beta-L-rhamnose (R06514, EC 5.1.3.13). Catalysed by dTDP-4-dehydrorhamnose 3,5-epimerase: epaF (EF62_2488).
4. dTDP-4-dehydro-beta-L-rhamnose => dTDP-L-rhamnose. dTDP-L-rhamnose + NADP+ <=> dTDP-4-dehydro-beta-L-rhamnose + NADPH + H+ (R02777, EC 1.1.1.133). Catalysed by dTDP-4-dehydrorhamnose reductase: epaH (EF62_2486).

Modules complete in this genome
dTDP-L-Rha biosynthesis, Glc-1P => dTDP-L-Rha (M00793)
